# De Novo Triacylglycerol Biosynthesis TG(20:0/8:0/a-15:0) (SMP0033909, PW034811)

Organism: Homo sapiens
Category: Metabolite Pathway / Metabolic

## Summary
A triglyceride (TG, triacylglycerol, TAG, or triacylglyceride) is an ester derived from glycerol and three fatty acids. Triglycerides are the main constituents of body fat in humans and other animals, as well as vegetable fat. They are also present in the blood to enable the bidirectional transference of adipose fat and blood glucose from the liver, and are a major component of human skin oils. (Wikipedia) De novo biosynthesis of triglycerides is also known as the phosphatidic acid pathway, and it is mainly associated with the liver and adipose tissue. All membrane-localized enzymes are coloured dark green in the image. First, dihydroxyacetone phosphate (or glycerone phosphate) from glycolysis is used by the cytosolic enzyme glycerol-3-phosphate dehydrogenase [NAD(+)] to synthesize sn-glycerol 3-phosphate. Second, the mitochondrial outer membrane enzyme glycerol-3-phosphate acyltransferase esterifies an acyl-group to the sn-1 position of sn-glycerol 3-phosphate to form 1-acyl-sn-glycerol 3-phosphate (lysophosphatidic acid or LPA). The next three steps are localized to the endoplasmic reticulum membrane. The enzyme 1-acyl-sn-glycerol-3-phosphate acyltransferase converts LPA into phosphatidic acid (1,2-diacyl-sn-glycerol 3-phosphate) by esterifying an acyl-group to the sn-2 position of the glycerol backbone. Next, magnesium-dependent phosphatidate phosphatase catalyzes the conversion of phosphatidic acid into diacylglycerol. Last, the enzyme diacylglycerol O-acyltransferase synthesizes triacylglycerol from diacylglycerol and a fatty acyl-CoA.

## Steps
1. NADH + Dihydroxyacetone phosphate + Hydrogen Ion => NAD + Glycerol 3-phosphate; catalysed by Glycerol-3-phosphate dehydrogenase [NAD(+)], cytoplasmic (GPD1)
2. Eicosanoyl-CoA + Glycerol 3-phosphate => Coenzyme A + LPA(20:0/0:0); catalysed by Glycerol-3-phosphate acyltransferase 1, mitochondrial (GPAM)
3. LPA(20:0/0:0) + Octanoyl-CoA => Coenzyme A + PA(20:0/8:0); catalysed by 1-acyl-sn-glycerol-3-phosphate acyltransferase alpha (AGPAT1)
4. Water + PA(20:0/8:0) => DG(20:0/8:0/0:0) + Phosphate; catalysed by Phosphatidate phosphatase LPIN1 (LPIN1)
5. Anteisopentadecanoyl-CoA + DG(20:0/8:0/0:0) => Coenzyme A + TG(20:0/8:0/a-15:0); catalysed by Diacylglycerol O-acyltransferase 1 (DGAT1)

## Linked pathways
Glycolysis via Dihydroxyacetone phosphate

## Proteins
Glycerol-3-phosphate acyltransferase 1, mitochondrial (GPAM, Q9HCL2); Glycerol-3-phosphate dehydrogenase [NAD(+)], cytoplasmic (GPD1, P21695); 1-acyl-sn-glycerol-3-phosphate acyltransferase alpha (AGPAT1, Q99943); Diacylglycerol O-acyltransferase 1 (DGAT1, O75907); Phosphatidate phosphatase LPIN1 (LPIN1, Q14693)

## Metabolites
Anteisopentadecanoyl-CoA; Coenzyme A; DG(20:0/8:0/0:0); Dihydroxyacetone phosphate; Eicosanoyl-CoA; Glycerol 3-phosphate; Hydrogen Ion; LPA(20:0/0:0); NAD; NADH; Octanoyl-CoA; PA(20:0/8:0); Phosphate; TG(20:0/8:0/a-15:0); Water

## References
PMID 18238778, PMID 21873652, PMID 16214399, PMID 8944226, PMID 24549054, PMID 7772607, PMID 14702039, PMID 17974005